AGORA2 Aeromonas dhakensis SSU: genome-scale metabolic model of Aeromonas dhakensis SSU (version 2.01)
AGORA2 reconstructs the metabolism of human-associated microbes: drafts from KBase/ModelSEED refined with the DEMETER pipeline (Heinken et al. 2023, PMID 36658342).

The model has 2094 reactions, 1970 metabolites and 1320 genes. Metabolites by compartment: cytosol 1642, extracellular space 164, periplasm 164.

Subsystems (reactions, genes):
- Transport, periplasmatic: 343, 0
- Glycerophospholipid metabolism: 195, 70
- Exchange/demand reaction: 182, 109
- Fatty acid synthesis: 130, 32
- Nucleotide interconversion: 84, 80
- Cell wall biosynthesis: 46, 32
- Valine, leucine, and isoleucine metabolism: 45, 58
- Xenobiotics metabolism: 41, 48
- Arginine and proline metabolism: 38, 57
- Glycolysis/gluconeogenesis: 37, 57
- Folate metabolism: 30, 40
- Lipopolysaccharide biosynthesis: 30, 27
- Flavonoid, isoflavonoid, and polyphenol metabolism: 30, 19
- Methionine and cysteine metabolism: 28, 43
- Reactions with no subsystem: 27, 17
- Ubiquinone and other terpenoid-quinone biosynthesis: 25, 20
- Pyruvate metabolism: 25, 52
- Citric acid cycle: 24, 36
- Glycine, serine, alanine, and threonine metabolism: 24, 45
- Starch and sucrose metabolism: 23, 21
- Pyrimidine synthesis: 23, 20
- Fatty acid oxidation: 21, 23
- NAD metabolism: 21, 29
- Pentose phosphate pathway: 20, 22
- Terpenoid backbone biosynthesis: 19, 17
- Phenylalanine metabolism: 19, 33
- Tryptophan metabolism: 18, 29
- Aminosugar metabolism: 18, 31
- Peptide metabolism: 18, 7
- Histidine metabolism: 18, 28
- Biotin metabolism: 17, 11
- Purine catabolism: 17, 33
- Fructose and mannose metabolism: 17, 28
- Miscellaneous: 17, 32
- Pyrimidine catabolism: 16, 21
- Lysine metabolism: 16, 25
- Vitamin B6 metabolism: 15, 28
- Glutathione metabolism: 14, 27
- Propanoate metabolism: 14, 36
- Alanine and aspartate metabolism: 14, 23
- CoA synthesis: 13, 11
- Pentose and glucuronate interconversions: 13, 14
- Glutamate metabolism: 13, 17
- Vitamin B12 metabolism: 13, 8
- Purine synthesis: 13, 16
- Thiamine metabolism: 13, 16
- Vitamin B2 metabolism: 13, 19
- Sulfur metabolism: 13, 20
- Tyrosine metabolism: 11, 34
- Butanoate metabolism: 11, 12
- Glyoxylate and dicarboxylate metabolism: 10, 23
- Galactose metabolism: 10, 17
- Inositol phosphate metabolism: 10, 11
- Beta-alanine metabolism: 9, 20
- Urea cycle: 9, 13
- Heme synthesis: 9, 10
- Sphingolipid metabolism: 6, 5
- Nucleotide sugar metabolism: 6, 11
- N-glycan degradation: 6, 7
- Aminobenzoate degradation: 5, 12
- Plant polysaccharide degradation: 5, 4
- Drug metabolism: 5, 1
- Cholesterol metabolism: 5, 7
- O-glycan degradation: 5, 4
- Unassigned: 5, 9
- Toluene degradation: 4, 5
- Nucleotide salvage pathway: 4, 6
- Atrazine degradation: 4, 6
- Phenylpropanoid biosynthesis: 4, 2
- Methane metabolism: 4, 3
- Vitamin A metabolism: 4, 9
- Zeatin biosynthesis: 3, 5
- Fluorobenzoate degradation: 3, 1
- Steroid metabolism: 3, 4
- Squalene and cholesterol synthesis: 3, 4
- Primary amine metabolism: 3, 4
- Bile acid metabolism: 3, 2
- Geraniol degradation: 3, 8
- Nitrogen metabolism: 3, 3
- Fatty acid biosynthesis: 3, 2
- Taurine and hypotaurine metabolism: 3, 5
- Others: 3, 4
- Selenoamino acid metabolism: 3, 15
- ROS detoxification: 3, 8
- Benzoate degradation: 2, 3
- Polyketide sugar unit biosynthesis: 2, 1
- Diterpenoid biosynthesis: 2, 1
- Ascorbate and aldarate metabolism: 2, 3
- tRNA Charging: 2, 3
- Tetrahydrobiopterin metabolism: 2, 4
- Histone phosphorylation: 2, 6
- Limonene and pinene degradation: 2, 4
- CoA catabolism: 2, 3
- Isoquinoline alkaloid biosynthesis: 2, 2
- Xylene degradation: 1, 1
- Carbon fixation pathways in prokaryotes: 1, 11
- Phosphonate and phosphinate metabolism: 1, 1
- Ether lipid metabolism: 1, 1
- C5-branched dibasic acid metabolism: 1, 2
- Diphthamide synthesis: 1, 1
- Nicotine degradation: 1, 1
- Heparan sulfate degradation: 1, 1
- Glycosphingolipid metabolism: 1, 1
- Arachidonic acid metabolism: 1, 5
- Biosynthesis of siderophore group nonribosomal peptides: 1, 10
- Naphthalene degradation: 1, 2
- D-Arginine and D-ornithine metabolism: 1, 2
- Oxalate metabolism: 1, 1
- Cyanoamino acid metabolism: 1, 6
- Aminophosphonate metabolism: 1, 2
- Oxidative phosphorylation: 1, 3
- Lipoate metabolism: 1, 2
- Phosphatidylinositol phosphate metabolism: 1, 1
- Carbon fixation in photosynthetic organisms: 1, 1
- Bile acid synthesis: 1, 5